One subsystem of Latilactobacillus_curvatus_ELA204033_testmultiplegenomes (TheMEMOLab/SalmonMicrobialGenomeAtlas_SMGA), a genome-scale metabolic model of Latilactobacillus curvatus: 6 reactions and 6 genes.

1. 3-deoxy-D-arabino-heptulosonate 7-phosphate synthetase, EC 2.5.1.54
   D-Erythrose 4-phosphate + H2O + Phosphoenolpyruvate -> 2-Dehydro-3-deoxy-D-arabino-heptonate 7-phosphate + phosphate  (cytosol)
   Genes: Latilactobacillus_curvatus_ELA204033__testmultiplegenomes.RAST.CDS.1739

2. 3-dehydroquinate synthase, EC 4.2.3.4
   2-Dehydro-3-deoxy-D-arabino-heptonate 7-phosphate -> 3-Dehydroquinate + phosphate  (cytosol)
   Genes: Latilactobacillus_curvatus_ELA204033__testmultiplegenomes.RAST.CDS.1740

3. 3-dehydroquinate dehydratase, irreversible, EC 4.2.1.10
   3-Dehydroquinate -> 3-Dehydroshikimate + H2O  (cytosol)
   Genes: Latilactobacillus_curvatus_ELA204033__testmultiplegenomes.RAST.CDS.1436

4. shikimate dehydrogenase, EC 1.1.1.25, 1.1.1.282
   3-Dehydroshikimate + H+ + NADPH <-> NADP+ + Shikimate  (cytosol)
   Genes: Latilactobacillus_curvatus_ELA204033__testmultiplegenomes.RAST.CDS.1738

5. shikimate kinase, EC 2.7.1.71
   ATP + Shikimate -> ADP + H+ + Shikimate 5-phosphate  (cytosol)
   Genes: Latilactobacillus_curvatus_ELA204033__testmultiplegenomes.RAST.CDS.1741

6. Phenylalanine Transaminase, EC 2.6.1.1, 2.6.1.5, 2.6.1.57
   2-Oxoglutarate + L-phenylalanine <-> L-glutamate + keto-phenylpyruvate  (cytosol)
   Genes: Latilactobacillus_curvatus_ELA204033__testmultiplegenomes.RAST.CDS.183

Genes: Latilactobacillus_curvatus_ELA204033__testmultiplegenomes.RAST.CDS.1739, Latilactobacillus_curvatus_ELA204033__testmultiplegenomes.RAST.CDS.1740, Latilactobacillus_curvatus_ELA204033__testmultiplegenomes.RAST.CDS.1436, Latilactobacillus_curvatus_ELA204033__testmultiplegenomes.RAST.CDS.183, Latilactobacillus_curvatus_ELA204033__testmultiplegenomes.RAST.CDS.1738, Latilactobacillus_curvatus_ELA204033__testmultiplegenomes.RAST.CDS.1741

Subsystem: Phenylalanine metabolism